E. coli iJR904 (bioasp/meneco-pp): Transport, Outer Membrane Porin
Organism: an organism or community that the file does not name
149 reactions.
The model file names no subsystems; reactions are grouped by the subsystem or pathway that their identifiers have in BiGG, VMH, KEGG or MetaCyc, so a group may be only a fragment of its pathway.

- 2',3'-Cyclic AMP [extraorganism] ⇌ 2',3'-Cyclic AMP [periplasm]. 23cAMP transport via diffusion (extracellular to periplasm), no gene assigned.
- 2',3'-Cyclic CMP [extraorganism] ⇌ 2',3'-Cyclic CMP [periplasm]. 23cCMP transport via diffusion (extracellular to periplasm), no gene assigned.
- 2',3'-Cyclic GMP [extraorganism] ⇌ 2',3'-Cyclic GMP [periplasm]. 23cGMP transport via diffusion (extracellular to periplasm), no gene assigned.
- 2',3'-Cyclic UMP [extraorganism] ⇌ 2',3'-Cyclic UMP [periplasm]. 23cUMP transport via diffusion (extracellular to periplasm), no gene assigned.
- 2,3-diaminopropionate [extraorganism] ⇌ 2,3-diaminopropionate [periplasm]. 2,3-diaminopropionate transport via diffusion, no gene assigned.
- Meso-2,6-Diaminoheptanedioate [extraorganism] ⇌ Meso-2,6-Diaminoheptanedioate [periplasm]. Meso-2,6-Diaminoheptanedioate transport via diffusion (extracellular to periplasm), no gene assigned.
- 3,4-Dihydroxyphenylacetaldehyde [extraorganism] ⇌ 3,4-Dihydroxyphenylacetaldehyde [periplasm]. Dihydroxyphenylacetaldehyde transport via diffusion (extracellular to periplasm), no gene assigned.
- 3 CMP C9H12N3O8P [extraorganism] ⇌ 3 CMP C9H12N3O8P [periplasm]. 3CMP transport via diffusion (extracellular to periplasm), no gene assigned.
- L-alanine-D-glutamate-meso-2,6-diaminoheptanedioate [extraorganism] ⇌ L-alanine-D-glutamate-meso-2,6-diaminoheptanedioate [periplasm]. LalaDgluMdap (tripeptide) transport via diffusion (extracellular to periplasm), no gene assigned.
- 3 UMP C9H11N2O9P [extraorganism] ⇌ 3 UMP C9H11N2O9P [periplasm]. 3UMP transport via diffusion (extracellular to periplasm), no gene assigned.
- L-alanine-D-glutamate-meso-2,6-diaminoheptanedioate-D-alanine [extraorganism] ⇌ L-alanine-D-glutamate-meso-2,6-diaminoheptanedioate-D-alanine [periplasm]. LalaDgluMdapDala (pentapeptide) transport via diffusion (extracellular to periplasm), no gene assigned.
- 4-Aminobutanoate [extraorganism] ⇌ 4-Aminobutanoate [periplasm]. 4-aminobutyrate transport via diffusion (extracellular to periplasm), no gene assigned.
- Acetaldehyde [extraorganism] ⇌ Acetaldehyde [periplasm]. Acetaldehyde transport via diffusion (extracellular to periplasm), no gene assigned.
- N-Acetyl-D-galactosamine 1-phosphate [extraorganism] ⇌ N-Acetyl-D-galactosamine 1-phosphate [periplasm]. N-acetyl-D-galactosamine 1-phosphate transport via diffusion (extracellular to periplasm), no gene assigned.
- N-Acetyl-D-mannosamine [extraorganism] ⇌ N-Acetyl-D-mannosamine [periplasm]. N-acetyl-D-mannosamine transport via diffusion (extracellular to periplasm), no gene assigned.
- N-Acetylmuramate [extraorganism] → N-Acetylmuramate [periplasm]. N-acetylmuramate transport via diffusion (extracellular to periplasm), no gene assigned.
- O-Acetyl-L-serine [extraorganism] ⇌ O-Acetyl-L-serine [periplasm]. O-Acetyl-L-serine transport via diffusion (extracellular to periplasm), no gene assigned.
- 2-Oxoglutarate [extraorganism] ⇌ 2-Oxoglutarate [periplasm]. Alpha-ketoglutarate transport via diffusion (extracellular to periplasm), no gene assigned.
- D-Alanyl-D-alanine [extraorganism] ⇌ D-Alanyl-D-alanine [periplasm]. D-alanyl-D-alanine (DalaDala) transport via diffusion (extracellular to periplasm), no gene assigned.
- Allantoin [extraorganism] ⇌ Allantoin [periplasm]. Allantoin transport via diffusion (extracellular to periplasm), no gene assigned.
- all-D [extraorganism] ⇌ all-D [periplasm]. Allose transport via diffusion (extracellular to periplasm), no gene assigned.
- AMP C10H12N5O7P [extraorganism] ⇌ AMP C10H12N5O7P [periplasm]. AMP transport via diffusion (extracellular to periplasm), no gene assigned.
- N-Acetyl-D-glucosamine(anhydrous)N-Acetylmuramic acid [extraorganism] ⇌ N-Acetyl-D-glucosamine(anhydrous)N-Acetylmuramic acid [periplasm]. GlcNAc-anhMurNAc transport via diffusion (extracellular to periplasm), no gene assigned.
- arab-L [extraorganism] ⇌ arab-L [periplasm]. L-arabinose transport via diffusion (extracellular to periplasm), no gene assigned.
- Butanesulfonate [extraorganism] ⇌ Butanesulfonate [periplasm]. Butanesulfonate transport via diffusion (extracellular to periplasm), no gene assigned.
- Calcium [extraorganism] ⇌ Calcium [periplasm]. Calcium (Ca+2) transport via diffusion (extracellular to periplasm) (EC 3.6.3.8), no gene assigned.
- Cadmium [extraorganism] ⇌ Cadmium [periplasm]. Cadmium (Cd+2) transport via diffusion (extracellular to periplasm), no gene assigned.
- Choline C5H14NO [extraorganism] ⇌ Choline C5H14NO [periplasm]. Choline transport via diffusion (extracellular to periplasm), no gene assigned.
- Citrate [extraorganism] ⇌ Citrate [periplasm]. Citrate transport via diffusion (extracellular to periplasm), no gene assigned.
- Chloride [extraorganism] ⇌ Chloride [periplasm]. Chloride (Cl-1) transport via diffusion (extracellular to periplasm), no gene assigned.
- CO2 [extraorganism] ⇌ CO2 [periplasm]. CO2 transport via diffusion (extracellular to periplasm), no gene assigned.
- Cytosine [extraorganism] ⇌ Cytosine [periplasm]. Cytosine transport via diffusion (extracellular to periplasm), no gene assigned.
- Copper [extraorganism] ⇌ Copper [periplasm]. Copper (Cu+2) transport via diffusion (extracellular to periplasm), no gene assigned.
- Cu+ [extraorganism] ⇌ Cu+ [periplasm]. Copper (Cu+1) transport via diffusion (extracellular to periplasm), no gene assigned.
- cys-L [extraorganism] ⇌ cys-L [periplasm]. L-cysteine transport via diffusion (extracellular to periplasm), no gene assigned.
- Cytidine [extraorganism] ⇌ Cytidine [periplasm]. Cytidine transport via diffusion (extracellular to periplasm), no gene assigned.
- ala-D [extraorganism] ⇌ ala-D [periplasm]. D-Alanine transport via diffusion (extracellular to periplasm), no gene assigned.
- Decanoate (n-C10:0) [extraorganism] ⇌ Decanoate (n-C10:0) [periplasm]. Decanoate transport via diffusion (extracellular to periplasm), no gene assigned.
- DCMP C9H12N3O7P [extraorganism] ⇌ DCMP C9H12N3O7P [periplasm]. DCMP transport via diffusion (extracellular to periplasm), no gene assigned.
- 2-Dehydro-3-deoxy-D-gluconate [extraorganism] ⇌ 2-Dehydro-3-deoxy-D-gluconate [periplasm]. 2-dehydro-3-deoxy-D-gluconate transport via diffusion (extracellular to periplasm), no gene assigned.
- Deoxyguanosine [extraorganism] ⇌ Deoxyguanosine [periplasm]. Deoxyguanosine transport via diffusion (extracellular to periplasm), no gene assigned.
- Dihydroxyacetone [extraorganism] ⇌ Dihydroxyacetone [periplasm]. Dihydroxyacetone transport via diffusion (extracellular to periplasm), no gene assigned.
- DIMP C10H12N4O7P [extraorganism] ⇌ DIMP C10H12N4O7P [periplasm]. DIMP transport via diffusion (extracellular to periplasm), no gene assigned.
- Deoxyinosine [extraorganism] ⇌ Deoxyinosine [periplasm]. Deoxyinosine transport via diffusion (extracellular to periplasm), no gene assigned.
- Dimethyl sulfide [extraorganism] ⇌ Dimethyl sulfide [periplasm]. Dimethyl sulfide transport via diffusion (extracellular to periplasm), no gene assigned.
- Dopamine [extraorganism] ⇌ Dopamine [periplasm]. Dopamine transport via diffusion (extracellular to periplasm), no gene assigned.
- DTMP C10H13N2O8P [extraorganism] ⇌ DTMP C10H13N2O8P [periplasm]. DTMP transport via diffusion (extracellular to periplasm), no gene assigned.
- lac-D [extraorganism] ⇌ lac-D [periplasm]. D-lactate transport via diffusion (extracellular to periplasm), no gene assigned.
- Ethanolamine [extraorganism] ⇌ Ethanolamine [periplasm]. Ethanolamine transport via diffusion (extracellular), no gene assigned.
- Ethanol [extraorganism] ⇌ Ethanol [periplasm]. Ethanol transport via diffusion (extracellular to periplasm), no gene assigned.
- D-Fructose 6-phosphate [extraorganism] ⇌ D-Fructose 6-phosphate [periplasm]. Fructose 6-phosphate transport via diffusion (extracellular to periplasm), no gene assigned.
- Formaldehyde [extraorganism] ⇌ Formaldehyde [periplasm]. Formaldehyde transport via diffusion (extracellular to periplasm), no gene assigned.
- Fe2+ [extraorganism] ⇌ Fe2+ [periplasm]. Iron (II) transport via diffusion (extracellular to periplasm), no gene assigned.
- Iron (Fe3+) [extraorganism] ⇌ Iron (Fe3+) [periplasm]. Iron (III) transport via diffusion (extracellular to periplasm), no gene assigned.
- Fructoselysine [extraorganism] ⇌ Fructoselysine [periplasm]. Fructoselysine transporter via diffusion (extracellular), no gene assigned.
- D-Fructuronate [extraorganism] ⇌ D-Fructuronate [periplasm]. D-fructuronate transport via diffusion (extracellular), no gene assigned.
- fuc-L [extraorganism] ⇌ fuc-L [periplasm]. L-fucose transport via diffusion (extracellular to periplasm), no gene assigned.
- Sn-Glycero-3-phosphoethanolamine [extraorganism] ⇌ Sn-Glycero-3-phosphoethanolamine [periplasm]. Glycero-3-phosphoethanolamine transport via diffusion (extracellular to periplasm), no gene assigned.
- Sn-Glycero-3-phospho-1-inositol [extraorganism] ⇌ Sn-Glycero-3-phospho-1-inositol [periplasm]. Glycero-3-phospho-1-inositol transport via diffusion (extracellular to periplasm), no gene assigned.
- D-Glucose 6-phosphate [extraorganism] ⇌ D-Glucose 6-phosphate [periplasm]. Glucose 6-phosphate transport via diffusion (extracellular to periplasm), no gene assigned.
- galct-D [extraorganism] ⇌ galct-D [periplasm]. D-galactarte transport via diffusion (extracellular to periplasm), no gene assigned.
- Galactitol [extraorganism] ⇌ Galactitol [periplasm]. Galactitol transport via diffusion (extracellular to periplasm), no gene assigned.
- D-Galacturonate [extraorganism] ⇌ D-Galacturonate [periplasm]. D-galacturonate transport via diffusion (extracellular to periplasm), no gene assigned.
- D-Glucosamine [extraorganism] ⇌ D-Glucosamine [periplasm]. D-glucosamine transport via diffusion (extracellular to periplasm), no gene assigned.
- Gamma-butyrobetaine [extraorganism] ⇌ Gamma-butyrobetaine [periplasm]. Gamma-butyrobetaine transport via diffusion (extracellular to periplasm), no gene assigned.
- D-Gluconate [extraorganism] ⇌ D-Gluconate [periplasm]. D-gluconate transport via diffusion (extracellular to periplasm), no gene assigned.
- D-Glucarate [extraorganism] ⇌ D-Glucarate [periplasm]. D-glucarate transport via diffusion (extracellular to periplasm), no gene assigned.
- D-Glucuronate 1-phosphate [extraorganism] ⇌ D-Glucuronate 1-phosphate [periplasm]. D-glucuronate 1-phosphate transport via diffusion (extracellular to periplasm), no gene assigned.
- D-Glucuronate [extraorganism] ⇌ D-Glucuronate [periplasm]. D-glucuronat transport via diffusion (extracellular to periplasm), no gene assigned.
- glc-D [extraorganism] ⇌ glc-D [periplasm]. Glucose transport via diffusion (extracellular to periplasm), no gene assigned.
- gln-L [extraorganism] ⇌ gln-L [periplasm]. L-glutamine transport via diffusion (extracellular to periplasm), no gene assigned.
- D-Glyceraldehyde [extraorganism] ⇌ D-Glyceraldehyde [periplasm]. Glyceraldehyde transport via diffusion (extracellular to periplasm), no gene assigned.
- Glycerol 2-phosphate [extraorganism] ⇌ Glycerol 2-phosphate [periplasm]. Glycerol-2-phosphate transport via diffusion (extracellular to periplasm), no gene assigned.
- Glycerol 3-phosphate [extraorganism] ⇌ Glycerol 3-phosphate [periplasm]. Glycerol-3-phosphate transport via diffusion (extracellular to periplasm), no gene assigned.
- Glycolate C2H3O3 [extraorganism] ⇌ Glycolate C2H3O3 [periplasm]. Glycolate transport via diffusion (extracellular to periplasm), no gene assigned.
- Glycerol [extraorganism] ⇌ Glycerol [periplasm]. Glycerol transport via diffusion (extracellular to periplasm), no gene assigned.
- Glycine [extraorganism] ⇌ Glycine [periplasm]. Glycine transport via diffusion (extracellular to periplasm), no gene assigned.
- Oxidized glutathione [extraorganism] ⇌ Oxidized glutathione [periplasm]. Glutathione (ox) transport via diffusion (extracellular to periplasm), no gene assigned.
- GTP C10H12N5O14P3 [extraorganism] ⇌ GTP C10H12N5O14P3 [periplasm]. GTP transport via diffusion (extracellular to periplasm), no gene assigned.
- Hydrogen peroxide [extraorganism] ⇌ Hydrogen peroxide [periplasm]. Hydrogen peroxide transport via diffusion (external), no gene assigned.
- H2O [extraorganism] ⇌ H2O [periplasm]. H2O transport via diffusion (extracellular to periplasm), no gene assigned.
- Hydrogen sulfide [extraorganism] ⇌ Hydrogen sulfide [periplasm]. H2s transport via diffusion (extracellular to periplasm), no gene assigned.
- Hydrogen [extraorganism] ⇌ Hydrogen [periplasm]. Hydrogen transport via diffusion (extracellular to periplasm), no gene assigned.
- 3-hydroxycinnamic acid [extraorganism] ⇌ 3-hydroxycinnamic acid [periplasm]. 3-hydroxycinnamic acid transport via diffusion (extracellular to periplasm), no gene assigned.
- his-L [extraorganism] ⇌ his-L [periplasm]. L-histidine transport via diffusion (extracellular to periplasm), no gene assigned.
- hom-L [extraorganism] ⇌ hom-L [periplasm]. L-homoserine transport via diffusion (extracellular to periplasm), no gene assigned.
- 3-(3-hydroxy-phenyl)propionate [extraorganism] ⇌ 3-(3-hydroxy-phenyl)propionate [periplasm]. 3-(3-hydroxyphenyl)propionate transport via diffusion (extracellular to periplasm), no gene assigned.
- H+ [extraorganism] ⇌ H+ [periplasm]. Proton transport via diffusion (extracellular to periplasm), no gene assigned.
- idon-L [extraorganism] ⇌ idon-L [periplasm]. L-idonate transport via diffusion (extracellular to periplasm), no gene assigned.
- IMP C10H11N4O8P [extraorganism] ⇌ IMP C10H11N4O8P [periplasm]. IMP transport via diffusion (extracellular to periplasm), no gene assigned.
- Myo-Inositol [extraorganism] ⇌ Myo-Inositol [periplasm]. Inositol transport via diffusion (extracellular to periplasm), no gene assigned.
- Isethionic acid [extraorganism] ⇌ Isethionic acid [periplasm]. Isethionate transport via diffusion (extracellular to periplasm), no gene assigned.
- Lactose C12H22O11 [extraorganism] ⇌ Lactose C12H22O11 [periplasm]. Lactose transport via diffusion (extracellular to periplasm), no gene assigned.
- leu-L [extraorganism] ⇌ leu-L [periplasm]. L-leucine transport via diffusion (extracellular to periplasm), no gene assigned.
- lyx-L [extraorganism] ⇌ lyx-L [periplasm]. L-Lyxose transport via diffusion (extracellular to periplasm), no gene assigned.
- lac-L [extraorganism] ⇌ lac-L [periplasm]. L-lactate transport via diffusion (extracellular to periplasm), no gene assigned.
- mal-D [extraorganism] ⇌ mal-D [periplasm]. D-Malate transport via diffusion (extracellular to periplasm), no gene assigned.
- mal-L [extraorganism] ⇌ mal-L [periplasm]. Malate transport via diffusion (extracellular to periplasm), no gene assigned.
- D-Mannose 6-phosphate [extraorganism] ⇌ D-Mannose 6-phosphate [periplasm]. Mannose 6-phosphate transport via diffusion (extracellular to periplasm), no gene assigned.
- 2(alpha-D-Mannosyl)-D-glycerate [extraorganism] ⇌ 2(alpha-D-Mannosyl)-D-glycerate [periplasm]. 2-O-alpha-mannosyl-D-glycerate transport via diffusion (extracellular to periplasm), no gene assigned.
- Melibiose C12H22O11 [extraorganism] ⇌ Melibiose C12H22O11 [periplasm]. Melibiose transport via diffusion (extracellular to periplasm), no gene assigned.
- met-L [extraorganism] ⇌ met-L [periplasm]. L-methionine transport via diffusion (extracellular to periplasm), no gene assigned.
- Magnesium [extraorganism] ⇌ Magnesium [periplasm]. Magnesium (Mg+2) transport via diffusion (extracellular to periplasm), no gene assigned.
- S-Methyl-L-methionine [extraorganism] ⇌ S-Methyl-L-methionine [periplasm]. S-methyl-L-methionine transport via diffusion (extracellular to periplasm), no gene assigned.
- D-Mannitol [extraorganism] ⇌ D-Mannitol [periplasm]. Mannitol transport via diffusion (extracellular to periplasm), no gene assigned.
- Manganese [extraorganism] ⇌ Manganese [periplasm]. Manganese (Mn+2) transport via diffusion (extracellular to periplasm), no gene assigned.
- Molybdate [extraorganism] ⇌ Molybdate [periplasm]. Molybdate transport via diffusion (extracellular to periplasm), no gene assigned.
- Nitrous oxide [extraorganism] ⇌ Nitrous oxide [periplasm]. Nitrious oxide transport via diffusion (extracellular to periplasm), no gene assigned.
- Sodium [extraorganism] ⇌ Sodium [periplasm]. Sodium transport via diffusion (extracellular to periplasm), no gene assigned.
- Nitrate [extraorganism] ⇌ Nitrate [periplasm]. Nitrate transport via diffusion (extracellular to periplasm), no gene assigned.
- Superoxide anion [extraorganism] ⇌ Superoxide anion [periplasm]. Superoxide anion transport via diffusion (extracellular to periplasm), no gene assigned.
- O2 [extraorganism] ⇌ O2 [periplasm]. Oxygen transport via diffusion (extracellular to periplasm), no gene assigned.
- Octanoate (n-C8:0) [extraorganism] ⇌ Octanoate (n-C8:0) [periplasm]. Octanoate transport via diffusion (extracellular to periplasm), no gene assigned.
- Orotate C5H3N2O4 [extraorganism] ⇌ Orotate C5H3N2O4 [periplasm]. Orotate transport via diffusion (extracellular to periplasm), no gene assigned.
- Phenylacetaldehyde [extraorganism] ⇌ Phenylacetaldehyde [periplasm]. Phenethylacetaldehyde transport via diffusion (extracellular to periplasm), no gene assigned.
- Phenethylamine [extraorganism] ⇌ Phenethylamine [periplasm]. Phenethylamine transport via diffusion (extracellular to periplasm), no gene assigned.
- (R)-Pantothenate [extraorganism] ⇌ (R)-Pantothenate [periplasm]. Pantothenate transport via diffusion (extracellular to periplasm), no gene assigned.
- Propanal [extraorganism] ⇌ Propanal [periplasm]. Propanal transport via diffusion (extracellular to periplasm), no gene assigned.
- Phenylpropanoate [extraorganism] ⇌ Phenylpropanoate [periplasm]. 3-phenylpropionate transport via diffusion (extracellular to periplasm), no gene assigned.
- Phosphonate [extraorganism] ⇌ Phosphonate [periplasm]. Phosphonate transport via diffusion (extracellular to periplasm), no gene assigned.
- L-Prolinylglycine [extraorganism] ⇌ L-Prolinylglycine [periplasm]. L-Prolinylglycine transport via diffusion (extracellular to periplasm), no gene assigned.
- Psicoselysine [extraorganism] ⇌ Psicoselysine [periplasm]. Psicoselysine transporter via diffusion (extracellular), no gene assigned.
- Putrescine [extraorganism] ⇌ Putrescine [periplasm]. Putrescine transport via diffusion (extracellular to periplasm), no gene assigned.
- Pyruvate [extraorganism] ⇌ Pyruvate [periplasm]. Pyruvate transport via diffusion (extracellular to periplasm), no gene assigned.
- Alpha-D-Ribose 5-phosphate [extraorganism] ⇌ Alpha-D-Ribose 5-phosphate [periplasm]. Ribose 5-phosphate transport via diffusion (extracellular to periplasm), no gene assigned.
- rib-D [extraorganism] ⇌ rib-D [periplasm]. Ribose transport via diffusion (extracellular to periplasm), no gene assigned.
- L-Rhamnose [extraorganism] ⇌ L-Rhamnose [periplasm]. L-rhamnose transport via diffusion (extracellular to periplasm), no gene assigned.
- ser-L [extraorganism] ⇌ ser-L [periplasm]. L-serine transport via diffusion (extracellular to periplasm), no gene assigned.
- Sulfur dioxide [extraorganism] ⇌ Sulfur dioxide [periplasm]. SO2 transport via diffusion (extracellular to periplasm), no gene assigned.
- Sulfite [extraorganism] ⇌ Sulfite [periplasm]. Sulfite transport via diffusion (extracellular to periplasm), no gene assigned.
- Sulfate [extraorganism] ⇌ Sulfate [periplasm]. Sulfate transport via diffusion (extracellular to periplasm), no gene assigned.
- Succinate [extraorganism] ⇌ Succinate [periplasm]. Succinate transport via diffusion (extracellular to periplasm), no gene assigned.
- Taurine C2H7NO3S [extraorganism] ⇌ Taurine C2H7NO3S [periplasm]. Taurine transport via diffusion (extracellular to periplasm), no gene assigned.
- Thymidine C10H14N2O5 [extraorganism] ⇌ Thymidine C10H14N2O5 [periplasm]. Thymidine transport via diffusion (extracellular to periplasm), no gene assigned.
- Thiamin [extraorganism] ⇌ Thiamin [periplasm]. Thiamine transport via diffusion (extracellular to periplasm), no gene assigned.
- Thymine C5H6N2O2 [extraorganism] ⇌ Thymine C5H6N2O2 [periplasm]. Thymine transport via diffusion (extracellular to periplasm), no gene assigned.
- Trimethylamine [extraorganism] ⇌ Trimethylamine [periplasm]. Trimethylamine transport via diffusion (extracellular to periplasm), no gene assigned.
- Trehalose [extraorganism] ⇌ Trehalose [periplasm]. Trehalose transport via diffusion (extracellular to periplasm), no gene assigned.
- Tungstate [extraorganism] ⇌ Tungstate [periplasm]. Tungstate transport via diffusion (extracellular to periplasm), no gene assigned.
- Tyramine [extraorganism] ⇌ Tyramine [periplasm]. Tyramine transport via diffusion (extracellular to periplasm), no gene assigned.
- Phosphotyrosine [extraorganism] ⇌ Phosphotyrosine [periplasm]. Phopho-L-tyrosine transport via diffusion (extracellular to periplasm), no gene assigned.
- tyr-L [extraorganism] ⇌ tyr-L [periplasm]. L-tyrosine transport via diffusion (extracellular to periplasm), no gene assigned.
- UDPglucose [extraorganism] ⇌ UDPglucose [periplasm]. UDPglucose transport via diffusion (extracellular to periplasm), no gene assigned.
- UMP C9H11N2O9P [extraorganism] ⇌ UMP C9H11N2O9P [periplasm]. UMP transport via diffusion (extracellular to periplasm), no gene assigned.
- Xanthosine 5'-phosphate [extraorganism] ⇌ Xanthosine 5'-phosphate [periplasm]. XMP transport via diffusion (extracellular to periplasm), no gene assigned.
- Xanthosine [extraorganism] ⇌ Xanthosine [periplasm]. Xanthosine transport via diffusion (extracellular to periplasm), no gene assigned.
- xylu-L [extraorganism] ⇌ xylu-L [periplasm]. L-xylulose transport via diffusion (extracellular to periplasm), no gene assigned.
- xyl-D [extraorganism] ⇌ xyl-D [periplasm]. D-xylose transport via diffusion (extracellular to periplasm), no gene assigned.
- Zinc [extraorganism] ⇌ Zinc [periplasm]. Zinc (Zn+2) transport via diffusion (extracellular to periplasm), no gene assigned.